Cardiolipin Biosynthesis CL(10:0/20:0/i-22:0/23:0) (PW180730)

Organism: Homo sapiens
Category: Metabolic

Description
Cardiolipin (CL) is an important component of the inner mitochondrial membrane where it constitutes about 20% of the total lipid composition. It is essential for the optimal function of numerous enzymes that are involved in mitochondrial energy metabolism (Wikipedia). Cardiolipin biosynthesis occurs mainly in the mitochondria, but there also exists an alternative synthesis route for CDP-diacylglycerol that takes place in the endoplasmic reticulum. This second route may supplement this pathway. All membrane-localized enzymes are coloured dark green in the image. First, dihydroxyacetone phosphate (or glycerone phosphate) from glycolysis is used by the cytosolic enzyme glycerol-3-phosphate dehydrogenase [NAD(+)] to synthesize sn-glycerol 3-phosphate. Second, the mitochondrial outer membrane enzyme glycerol-3-phosphate acyltransferase esterifies an acyl-group to the sn-1 position of sn-glycerol 3-phosphate to form 1-acyl-sn-glycerol 3-phosphate (lysophosphatidic acid or LPA). Third, the enzyme 1-acyl-sn-glycerol-3-phosphate acyltransferase converts LPA into phosphatidic acid (PA or 1,2-diacyl-sn-glycerol 3-phosphate) by esterifying an acyl-group to the sn-2 position of the glycerol backbone. PA is then transferred to the inner mitochondrial membrane to continue cardiolipin synthesis. Fourth, magnesium-dependent phosphatidate cytidylyltransferase catalyzes the conversion of PA into CDP-diacylglycerol. Fifth, CDP-diacylglycerol--glycerol-3-phosphate 3-phosphatidyltransferase synthesizes phosphatidylglycerophosphate (PGP). Sixth, phosphatidylglycerophosphatase and protein-tyrosine phosphatase dephosphorylates PGP to form phosphatidylglycerol (PG). Last, cardiolipin synthase catalyzes the synthesis of cardiolipin by transferring a phosphatidyl group from a second CDP-diacylglycerol to PG. It requires a divalent metal cation cofactor.

References
PMID 16678169, PMID 21173190, PMID 22409430, PMID 18238778